GCA_025148125.1 (dienerlab/2026_strain_course): L-aspartate biosynthesis
Organism: an organism or community that the file does not name
7 reactions and 2 genes.

- 2-Oxoglutarate + L-Aspartate ⇌ L-Glutamate + Oxaloacetate in the cytosol. L-Aspartate:2-oxoglutarate aminotransferase (EC 2.6.1.1, 2.6.1.57, 2.6.1.27), encoded by CP102267_1_3546 or CP102267_1_3565. KEGG R00355; MetaNetX MNXR96079.
- 2-Oxoglutarate + L-Phenylalanine ⇌ L-Glutamate + Phenylpyruvate in the cytosol. L-Phenylalanine:2-oxoglutarate aminotransferase (EC 2.6.1.1, 2.6.1.57, 2.6.1.27), encoded by CP102267_1_3546 or CP102267_1_3565. MetaNetX MNXR102631.
- 2-Oxoglutarate + L-Tyrosine ⇌ L-Glutamate + p-hydroxyphenylpyruvate in the cytosol. L-Tyrosine:2-oxoglutarate aminotransferase (EC 2.6.1.1, 2.6.1.57, 2.6.1.27), encoded by CP102267_1_3546 or CP102267_1_3565. KEGG R00734; MetaNetX MNXR105000.
- 2-Oxoglutarate + L-Cysteine ⇌ L-Glutamate + Mercaptopyruvate in the cytosol. L-Cysteine:2-oxoglutarate aminotransferase (EC 2.6.1.1, 2.6.1.57, 2.6.1.27), encoded by CP102267_1_3546 or CP102267_1_3565. KEGG R00895, R00896; MetaNetX MNXR96990.
- 2-Oxoglutarate + L-Cysteate ⇌ L-Glutamate + 3-Sulfopyruvate in the cytosol. L-Cysteate:2-oxoglutarate aminotransferase (EC 2.6.1.1, 2.6.1.57, 2.6.1.27), encoded by CP102267_1_3546 or CP102267_1_3565. KEGG R02433; MetaNetX MNXR95161.
- 2-Oxoglutarate + 3-Sulfinoalanine ⇌ L-Glutamate + 3-Sulfinopyruvate in the cytosol. 3-Sulfino-L-alanine:2-oxoglutarate aminotransferase (EC 2.6.1.1, 2.6.1.57, 2.6.1.27), encoded by CP102267_1_3546 or CP102267_1_3565. KEGG R02619; MetaNetX MNXR107620.
- 2-Oxoglutarate + (2S,4R)-2-amino-4-hydroxypentanedioate ⇌ L-Glutamate + (2R)-2-hydroxy-4-oxopentanedioate in the cytosol. L-erythro-4-Hydroxyglutamate:2-oxoglutarate aminotransferase (EC 2.6.1.1, 2.6.1.57, 2.6.1.27), encoded by CP102267_1_3546 or CP102267_1_3565.